One subsystem of blankName (saracardoso/Metabolic_Models), a genome-scale metabolic model of Homo sapiens: 4034 reactions and 586 genes (part 17 of 20).

reaction | equation | compartment | EC | gene rule | PMID
Transport (ATP-Dependent) into Extracellular Space | 15-deoxy-prostaglandin J2 [cytosol] + ATP [cytosol] + H2O [cytosol] => ADP [cytosol] + H+ [cytosol] + Pi [cytosol] + 15-deoxy-prostaglandin J2 [extracellular] | several | - | ABCC1 or ABCC4 | 12835412, 18353444 Closed in the default model.
Transport (ATP-Dependent) into Extracellular Space | 11-dehydro-thromboxane B2 [cytosol] + ATP [cytosol] + H2O [cytosol] => ADP [cytosol] + H+ [cytosol] + Pi [cytosol] + 11-dehydro-thromboxane B2 [extracellular] | several | 3.6.3.44 | ABCC1 or ABCC4 | 12835412, 18353444
Transport by Ent1/Ent2 into Extracellular Space | quinonoid dihydrobiopterin [extracellular] <=> quinonoid dihydrobiopterin [cytosol] | several | - | SLC29A1 or SLC29A2 | 20956085
Export Mediated by ATP Binding Cassette (ABC) Transporters | ATP [cytosol] + H2O [cytosol] + sphingosine-1-phosphate [cytosol] => ADP [cytosol] + H+ [cytosol] + Pi [cytosol] + sphingosine-1-phosphate [extracellular] | several | 3.6.3.44 | ABCC1 or ABCA1 | -
Facilitated Diffusion Through Uniport Octs Transporters into Extracellular Space | 1,3-diaminopropane [cytosol] <=> 1,3-diaminopropane [extracellular] | several | - | SLC22A2 or SLC22A3 or SLC22A1 | 23458604, 21128598
(3, 4-Dihydroxyphenyl)Acetate (Dopac) Transport, Cytosol | 3,4-dihydroxyphenylacetate [cytosol] <=> 3,4-dihydroxyphenylacetate [extracellular] | several | - | SLC22A8 or SLC22A6 | 14737013
3, 4-Dihydroxymandelate Transport, Cytosol | 3,4-dihydroxymandelate [cytosol] <=> 3,4-dihydroxymandelate [extracellular] | several | - | SLC22A8 or SLC22A6 | 14737013
5-Methoxytryptophol Transport, Cytosol | 5-methoxytryptophol [cytosol] <=> 5-methoxytryptophol [extracellular] | several | - | SLC22A8 or SLC22A6 | 14737013
Transport of Isobutyrylglycine into Cytosol | isobutyrylglycine [mitochondria] => isobutyrylglycine [cytosol] | several | - | - | 20836999 Closed in the default model.
Transport of Isobutyrylglycine into Extracellular Space | isobutyrylglycine [cytosol] => isobutyrylglycine [extracellular] | several | 3.1.2.2 | - | 20836999 Closed in the default model.
Transport of N-Acetyl-L-Cysteine into Cytosol | N-acetyl-L-cysteine [mitochondria] <=> N-acetyl-L-cysteine [cytosol] | several | - | - | -
Transport of N-Acetyl-L-Cysteine into Extracellular Space | N-acetyl-L-cysteine [cytosol] <=> N-acetyl-L-cysteine [extracellular] | several | - | - | -
Transport of Trans-4-Coumarate, Mitochondrial | 4-coumarate [mitochondria] <=> 4-coumarate [cytosol] | several | - | - | -
Transport of 4-Hydroxybenzoate, Extracellular Space | 4-hydroxybenzoate [cytosol] => 4-hydroxybenzoate [extracellular] | several | - | - | -
Transport of Succinic Semialdehyde, Mitochondrial | succinate semialdehyde [mitochondria] => succinate semialdehyde [cytosol] | several | - | - | - Closed in the default model.
Transport of Succinic Semialdehyde, Extracellular Space | succinate semialdehyde [cytosol] => succinate semialdehyde [extracellular] | several | 3.1.2.2 | - | - Closed in the default model.
Transport of 15(R)-HEPE, Endoplasmatic Reticulum, Active Transport | 15(R)-HEPE [endoplasmic reticulum] + ATP [endoplasmic reticulum] + H2O [endoplasmic reticulum] => 15(R)-HEPE [cytosol] + ADP [endoplasmic reticulum] + H+ [endoplasmic reticulum] + Pi [endoplasmic reticulum] | several | - | - | 24653705, 9831619, 5555776, 23104810 Closed in the default model.
Transport of 15(R)-HEPE, Extracellular Space, Active Transport | 15(R)-HEPE [cytosol] + ATP [cytosol] + H2O [cytosol] => ADP [cytosol] + H+ [cytosol] + Pi [cytosol] + 15(R)-HEPE [extracellular] | several | 3.1.2.2 | - | 24653705, 9831619, 5555776, 23104810
Transport of Succinic Semialdehyde, Mitochondrial | ecgonine-methyl ester [endoplasmic reticulum] <=> ecgonine-methyl ester [cytosol] | several | - | - | -
Transport of Succinic Semialdehyde, Extracellular Space | ecgonine-methyl ester [cytosol] <=> ecgonine-methyl ester [extracellular] | several | - | - | -
Transport of 12 Hydroxy Arachidonic Acid, Endoplasmatic Reticulum, Active Transport | 12-hydroxy-arachidonate [endoplasmic reticulum] + ATP [endoplasmic reticulum] + H2O [endoplasmic reticulum] => ADP [endoplasmic reticulum] + H+ [endoplasmic reticulum] + Pi [endoplasmic reticulum] + 12-hydroxy-arachidonate [cytosol] | several | - | - | 9831619, 5555776, 23104810
Transport of 12 Hydroxy Arachidonic Acid, Extracellular Space, Active Transport | ATP [cytosol] + H2O [cytosol] + 12-hydroxy-arachidonate [cytosol] => ADP [cytosol] + H+ [cytosol] + Pi [cytosol] + 12-hydroxy-arachidonate [extracellular] | several | - | - | 9831619, 5555776, 23104810
Transport of 18 Hydroxy Arachidonic Acid, Endoplasmatic Reticulum, Active Transport | 18-hydroxy-arachidonate [endoplasmic reticulum] + ATP [endoplasmic reticulum] + H2O [endoplasmic reticulum] => ADP [endoplasmic reticulum] + H+ [endoplasmic reticulum] + Pi [endoplasmic reticulum] + 18-hydroxy-arachidonate [cytosol] | several | - | - | 9831619, 5555776, 23104810
Transport of 18 Hydroxy Arachidonic Acid, Extracellular Space, Active Transport | ATP [cytosol] + H2O [cytosol] + 18-hydroxy-arachidonate [cytosol] => ADP [cytosol] + H+ [cytosol] + Pi [cytosol] + 18-hydroxy-arachidonate [extracellular] | several | - | - | 9831619, 5555776, 23104810
Transport of Squalene, Endoplasmatic Reticulum, within Chylomicron | squalene [endoplasmic reticulum] => squalene [cytosol] | several | - | - | 10998465 Closed in the default model.
Transport of Squalene, Extracellular Space, within Chylomicron | squalene [cytosol] => squalene [extracellular] | several | - | - | 10998465
Transport of 5-Guanidino-2-Oxopentanoic Acid, Peroxisomal | 5-guanidino-2-oxopentanoate [peroxisome] <=> 5-guanidino-2-oxopentanoate [cytosol] | several | - | - | -
Transport of 5-Guanidino-2-Oxopentanoic Acid, Extracellular | 5-guanidino-2-oxopentanoate [cytosol] <=> 5-guanidino-2-oxopentanoate [extracellular] | several | - | - | -
Transport of 3Beta-Hydroxyandrost-5-En-17-One | ATP [cytosol] + dehydroepiandrosterone [cytosol] + H2O [cytosol] => ADP [cytosol] + H+ [cytosol] + Pi [cytosol] + dehydroepiandrosterone [extracellular] | several | - | - | 15448171
Transport of 16Alpha-Hydroxydehydroepiandrosterone, Endoplasmatic Reticulum | 16alpha-hydroxydehydroepiandrosterone [endoplasmic reticulum] + ATP [cytosol] + H2O [cytosol] => ADP [cytosol] + H+ [cytosol] + Pi [cytosol] + 16alpha-hydroxydehydroepiandrosterone [cytosol] | several | - | - | 15290871
Transport of 16Alpha-Hydroxydehydroepiandrosterone, Extracellular | ATP [cytosol] + H2O [cytosol] + 16alpha-hydroxydehydroepiandrosterone [cytosol] => ADP [cytosol] + H+ [cytosol] + Pi [cytosol] + 16alpha-hydroxydehydroepiandrosterone [extracellular] | several | - | ABCB1 | 15290871
Transport of 5Alpha-Androstane-3, 17-Dione, Endoplasmatic Reticulum | 5alpha-androstane-3,17-dione [endoplasmic reticulum] + ATP [cytosol] + H2O [cytosol] => 5alpha-androstane-3,17-dione [cytosol] + ADP [cytosol] + H+ [cytosol] + Pi [cytosol] | several | - | - | 15290871 Closed in the default model.
Transport of 5Alpha-Androstane-3, 17-Dione, Extracellular | 5alpha-androstane-3,17-dione [cytosol] + ATP [cytosol] + H2O [cytosol] => ADP [cytosol] + H+ [cytosol] + Pi [cytosol] + 5alpha-androstane-3,17-dione [extracellular] | several | - | ABCB1 | 15290871
Transport of Estrone, Extracellular | ATP [cytosol] + estrone [cytosol] + H2O [cytosol] => ADP [cytosol] + H+ [cytosol] + Pi [cytosol] + estrone [extracellular] | several | - | - | 15290871, 11105986
Transport of 2-Hydroxyestrone, Extracellular | 2-hydroxyestrone [cytosol] + ATP [cytosol] + H2O [cytosol] => ADP [cytosol] + H+ [cytosol] + Pi [cytosol] + 2-hydroxyestrone [extracellular] | several | - | - | 15290871, 11105986
Transport of Cholesterol-Ester-Palm, Endoplasmatic Reticulum, within Lipoproteins | cholesterol-ester-palm [endoplasmic reticulum] => cholesterol-ester-palm [cytosol] | several | - | - | 10998465 Closed in the default model.
Transport of Cholesterol-Ester-Palm, Extracellular Space, within Lipoproteins | cholesterol-ester-palm [cytosol] => cholesterol-ester-palm [extracellular] | several | - | - | 10998465 Closed in the default model.
Transport of (24S)-24-Hydroxycholesterol, Endoplasmatic Reticulum, within Lipoproteins | 24-hydroxycholesterol [endoplasmic reticulum] => 24-hydroxycholesterol [cytosol] | several | - | - | 10998465 Closed in the default model.
Transport of (24S)-24-Hydroxycholesterol, Extracellular Space, within Lipoproteins | 24-hydroxycholesterol [cytosol] => 24-hydroxycholesterol [extracellular] | several | - | - | 10998465
Transport of 25-Hydroxycholesterol, Endoplasmatic Reticulum, within Lipoproteins | 25-hydroxycholesterol [endoplasmic reticulum] => 25-hydroxycholesterol [cytosol] | several | - | - | 10998465
Transport of 25-Hydroxycholesterol, Extracellular Space, within Lipoproteins | 25-hydroxycholesterol [cytosol] => 25-hydroxycholesterol [extracellular] | several | - | - | 10998465
Transport of Desmosterol, Endoplasmatic Reticulum, within Lipoproteins | desmosterol [endoplasmic reticulum] => desmosterol [cytosol] | several | - | - | 10998465 Closed in the default model.
Transport of Desmosterol, Extracellular Space, within Lipoproteins | desmosterol [cytosol] => desmosterol [extracellular] | several | - | - | 10998465
Transport of 3-Iodo-L-Tyrosine | 3-iodo-L-tyrosine [cytosol] + Na+ [extracellular] <=> Na+ [cytosol] + 3-iodo-L-tyrosine [extracellular] | several | - | - | -
Transport of 3, 5-Diiodo-L-Tyrosine | 3,5-diiodo-L-tyrosine [cytosol] + Na+ [extracellular] <=> Na+ [cytosol] + 3,5-diiodo-L-tyrosine [extracellular] | several | - | - | -
Transport of 13-Cis-Retinoate | 13-cis-retinoate [cytosol] <=> 13-cis-retinoate [extracellular] | several | - | - | -
Transport of 9-Cis-Retinoate | 9-cis-retinoate [cytosol] <=> 9-cis-retinoate [extracellular] | several | - | - | -
2, 5-Dihydroxybenzoate Diffusion, Cytosol | 2,5-dihydroxybenzoate [cytosol] <=> 2,5-dihydroxybenzoate [extracellular] | several | - | - | -
Formyl-N-Acetyl-5-Methoxykynurenamine Diffusion, Cytosol | formyl-N-acetyl-5-methoxykynurenamine [cytosol] <=> formyl-N-acetyl-5-methoxykynurenamine [extracellular] | several | - | - | -
Peroxynitrite Diffusion, Cytosol | peroxynitrite [cytosol] <=> peroxynitrite [extracellular] | several | - | - | 19267456
Transport of HomocysteineThiolactone | homocysteine-thiolactone [cytosol] <=> homocysteine-thiolactone [extracellular] | several | - | - | 22406444
Transport (ATP-Dependent) into Extracellular Space | ATP [cytosol] + gamma-glutamyl-cysteine [cytosol] + H2O [cytosol] => ADP [cytosol] + H+ [cytosol] + Pi [cytosol] + gamma-glutamyl-cysteine [extracellular] | several | - | - | 12897433
Melatonin Diffusion, Cytosol | melatonin [cytosol] => melatonin [extracellular] | several | - | - | 15649735
6-Hydroxymelatonin Diffusion, Cytosol | 6-hydroxymelatonin [cytosol] => 6-hydroxymelatonin [extracellular] | several | - | - | -
Assumed Passive Diffusion into Extracellular Space | picolinic acid [cytosol] <=> picolinic acid [extracellular] | several | - | - | -
Assumed Passive Diffusion into Extracellular Space | uroporphyrin I [cytosol] <=> uroporphyrin I [extracellular] | several | - | - | -
Assumed Passive Diffusion into Extracellular Space | porphobilinogen [cytosol] <=> porphobilinogen [extracellular] | several | - | - | -
Assumed Passive Diffusion into Extracellular Space | propane-1,2-diol [cytosol] <=> propane-1,2-diol [extracellular] | several | - | - | -
Assumed Passive Diffusion into Extracellular Space | S-adenosylmethioninamine [cytosol] => S-adenosylmethioninamine [extracellular] | several | - | - | 12031851 Closed in the default model.
Assumed Passive Diffusion into Extracellular Space | L-xylulose [cytosol] <=> L-xylulose [extracellular] | several | - | - | -
Assumed Passive Diffusion into Extracellular Space | D-xylulose [cytosol] <=> D-xylulose [extracellular] | several | - | - | -
Assumed Passive Diffusion into Extracellular Space | D-gluconic acid [cytosol] <=> D-gluconic acid [extracellular] | several | - | - | -
Assumed Passive Diffusion into Extracellular Space | malonic-dialdehyde [cytosol] <=> malonic-dialdehyde [extracellular] | several | - | - | 7132582
Assumed Passive Diffusion into Extracellular Space | imidazole-4-acetate [extracellular] <=> imidazole-4-acetate [cytosol] | several | - | - | -
Passive Diffusion into Extracellular Space | sphinganine [extracellular] <=> sphinganine [cytosol] | several | - | - | 16009329, 25133174
MAR08737 | sphinganine [cytosol] <=> sphinganine [endoplasmic reticulum] | several | - | - | -
Assumed Passive Diffusion into Extracellular Space | 2-arachidonoylglycerol [cytosol] <=> 2-arachidonoylglycerol [extracellular] | several | - | - | 16808043, 25817877
Transport (ATP-Dependent) into Extracellular Space | 12,13-hydroxyoctadec-9(z)-enoate [cytosol] + ATP [cytosol] + H2O [cytosol] => ADP [cytosol] + H+ [cytosol] + Pi [cytosol] + 12,13-hydroxyoctadec-9(z)-enoate [extracellular] | several | - | - | 9831619, 5555776, 23104810
Transport (ATP-Dependent) into Extracellular Space | 9,10-hydroxyoctadec-12(Z)-enoate [cytosol] + ATP [cytosol] + H2O [cytosol] => ADP [cytosol] + H+ [cytosol] + Pi [cytosol] + 9,10-hydroxyoctadec-12(Z)-enoate [extracellular] | several | - | - | 9831619, 5555776, 23104810
Transport to Extracellular Space | fructose-1,6-bisphosphate [cytosol] <=> fructose-1,6-bisphosphate [extracellular] | several | - | - | -
Transport of Cocaine | cocaine [extracellular] <=> cocaine [cytosol] | several | - | - | -
Transport of Cocaine, Endoplasmic Reticulum | cocaine [cytosol] <=> cocaine [endoplasmic reticulum] | several | - | - | -
Transport of 5-Amino-2-Oxopentanoic Acid, Peroxisome | 5-amino-2-oxopentanoic acid [peroxisome] <=> 5-amino-2-oxopentanoic acid [cytosol] | several | - | - | -
Transport of 5-Amino-2-Oxopentanoic Acid, Extracellular | 5-amino-2-oxopentanoic acid [cytosol] <=> 5-amino-2-oxopentanoic acid [extracellular] | several | - | - | -
Transport of Lanosterol, Endoplasmic Reticulum | lanosterol [endoplasmic reticulum] => lanosterol [cytosol] | several | - | - | - Closed in the default model.
Transport of Lanosterol | lanosterol [cytosol] => lanosterol [extracellular] | several | - | - | 10998465
Dopamine 4-0-Sulfate Transport (Diffusion) | Dopamine 4-O-Sulphate [cytosol] => Dopamine 4-O-Sulphate [extracellular] | several | - | - | 23826355
Dopamine 4-O-Glucuronide Transport | ATP [cytosol] + H2O [cytosol] + Dopamine-4-O-Glucuronide [cytosol] => ADP [cytosol] + H+ [cytosol] + Pi [cytosol] + Dopamine-4-O-Glucuronide [extracellular] | several | 3.6.3.44 | ABCC1 | -
Dopamine 3-O-Glucuronide Transport | ATP [cytosol] + H2O [cytosol] + Dopamine-3-O-Glucuronide [cytosol] => ADP [cytosol] + H+ [cytosol] + Pi [cytosol] + Dopamine-3-O-Glucuronide [extracellular] | several | 3.6.3.44 | ABCC1 | 8640791
Transport of 5-S-Glutathionyl-L-Dopa | 5-S-glutathionyl-L-dopa [cytosol] + ATP [cytosol] + H2O [cytosol] => ADP [cytosol] + H+ [cytosol] + Pi [cytosol] + 5-S-glutathionyl-L-dopa [extracellular] | several | 3.6.3.44 | RALBP1 or ABCC1 | 9164836
Transport of 5-S-Cysteinyldopa | 5-S-cysteinyldopa [cytosol] => 5-S-cysteinyldopa [extracellular] | several | - | - | - Closed in the default model.
Transport of 4-S-Glutathionyl-5, 6-Dihydroxyindoline | ATP [cytosol] + H2O [cytosol] + 4-S-Glutathionyl-5,6-Dihydroxyindoline [cytosol] => ADP [cytosol] + H+ [cytosol] + Pi [cytosol] + 4-S-Glutathionyl-5,6-Dihydroxyindoline [extracellular] | several | - | - | - Closed in the default model.
Transport of 5-S-Cysteinyldopamine | 5-S-Cysteinyldopamine [cytosol] => 5-S-Cysteinyldopamine [extracellular] | several | - | - | - Closed in the default model.
Transport of 5-S-Glutathionyl-Dopamine | 5-S-glutathionyl-dopamine [cytosol] + ATP [cytosol] + H2O [cytosol] => ADP [cytosol] + H+ [cytosol] + Pi [cytosol] + 5-S-glutathionyl-dopamine [extracellular] | several | 3.6.3.44 | RALBP1 or ABCC1 | -
Transport of 6, 7-Dihydroxy-1, 2, 3, 4-Tetrahydroisoquinoline | 6,7-dihydroxy-1,2,3,4-tetrahydroisoquinoline [cytosol] => 6,7-dihydroxy-1,2,3,4-tetrahydroisoquinoline [extracellular] | several | - | - | 8420138 Closed in the default model.
Transport of 6, 7-Dihydroxy-1, 2, 3, 4-Tetrahydroisoquinoline | 1,2-dehydrosalsolinol [cytosol] => 1,2-dehydrosalsolinol [extracellular] | several | - | - | 8420138 Closed in the default model.
Ganglioside Ga1 (Asialo Gm1) Endocytosis | GA1 [extracellular] => GA1 [lysosome] | several | - | - | -
Lactosylceramide Endocytosis | Galactosyl Glucosyl Ceramide [extracellular] => Galactosyl Glucosyl Ceramide [Golgi apparatus] | several | - | - | - Closed in the default model.
Lactosylceramide Endocytosis | Galactosyl Glucosyl Ceramide [extracellular] => Galactosyl Glucosyl Ceramide [lysosome] | several | - | - | - Closed in the default model.
Ganglioside Gd3 Endocytosis | GD3 [extracellular] => GD3 [Golgi apparatus] | several | - | - | -
Ganglioside Gd3 Endocytosis | GD3 [extracellular] => GD3 [lysosome] | several | - | - | - Closed in the default model.
Transport of Gd3, Lysosomal | GD3 [lysosome] => GD3 [cytosol] | several | - | - | -
Ganglioside Gm1 Endocytosis | Ganglioside Gm1 [extracellular] => Ganglioside Gm1 [lysosome] | several | - | - | - Closed in the default model.
Ganglioside Gm2 Endocytosis | GM2 [extracellular] => GM2 [Golgi apparatus] | several | - | - | -
Ganglioside Gm2 Endocytosis | GM2 [extracellular] => GM2 [lysosome] | several | - | - | -
Omega Hydroxy Testosterone Transport | 19-hydroxytestosterone [cytosol] <=> 19-hydroxytestosterone [endoplasmic reticulum] | several | - | - | -
UDPgalactose Transport (Nuclear) | UDP-galactose [cytosol] => UDP-galactose [nucleus] | several | - | - | - Closed in the default model.
UDPgalactose Transport, Endoplasmatic Reticulum | UDP-galactose [cytosol] => UDP-galactose [endoplasmic reticulum] | several | - | - | - Closed in the default model.
Fatty Acid Intracellular Transport, Mitochondrial | (9Z,12Z,15Z,18Z)-tetracosatetraenoyl-CoA [cytosol] <=> (9Z,12Z,15Z,18Z)-tetracosatetraenoyl-CoA [mitochondria] | several | - | - | -
Fatty Acid Intracellular Transport, Mitochondrial | (6Z,9Z,12Z,15Z,18Z)-tetracosapentaenoyl-CoA [cytosol] <=> (6Z,9Z,12Z,15Z,18Z)-tetracosapentaenoyl-CoA [mitochondria] | several | - | - | -
Fatty Acid Intracellular Transport, Mitochondrial | (9Z,12Z,15Z,18Z,21Z)-tetracosapentaenoyl-CoA [cytosol] <=> (9Z,12Z,15Z,18Z,21Z)-tetracosapentaenoyl-CoA [mitochondria] | several | - | - | -
Transport of 3, 4-Dihydroxyphenylethanol via Passive Diffusion | 3,4-Dihydroxyphenylethanol [extracellular] <=> 3,4-Dihydroxyphenylethanol [cytosol] | several | - | - | -
Galactocerebroside Intracellular Transport | D-galactosyl-N-acylsphingosine [cytosol] => D-galactosyl-N-acylsphingosine [endoplasmic reticulum] | several | - | - | - Closed in the default model.
Galactocerebroside Intracellular Transport | D-galactosyl-N-acylsphingosine [cytosol] => D-galactosyl-N-acylsphingosine [nucleus] | several | - | - | - Closed in the default model.
Ceramide Transport Protei | ceramide pool [cytosol] => ceramide pool [nucleus] | several | - | - | - Closed in the default model.
Transport of Gd1A | GD1a [Golgi apparatus] => GD1a [cytosol] | several | - | - | - Closed in the default model.
ADP/ATP Transporter, Golgi | ADP [Golgi apparatus] + ATP [cytosol] => ADP [cytosol] + ATP [Golgi apparatus] | several | - | - | -
Transport of Gd1B | GD1b [cytosol] <=> GD1b [lysosome] | several | - | - | -
Adenosine 3', 5'-Bisphosphate Lysosome Transport | PAP [lysosome] => PAP [cytosol] | several | - | - | - Closed in the default model.
Glucuronidated bile acid excretion (CA-24G) | ATP [cytosol] + H2O [cytosol] + Cholic acid-24glucuronide, CA-24G [cytosol] => ADP [cytosol] + H+ [cytosol] + Pi [cytosol] + Cholic acid-24glucuronide, CA-24G [extracellular] | several | - | ABCC2 or ABCC3 or ABCG2 | 10529008, 25210150 Closed in the default model.
Glucuronidated Compound Transport (CA-24G) | Cholic acid-24glucuronide, CA-24G [cytosol] => Cholic acid-24glucuronide, CA-24G [endoplasmic reticulum] | several | - | - | - Closed in the default model.
Glucuronidated bile acid excretion (CDCA-24G) | ATP [cytosol] + H2O [cytosol] + Chenodeoxycholic acid-24glucuronide, CDCA-24G [cytosol] => ADP [cytosol] + H+ [cytosol] + Pi [cytosol] + Chenodeoxycholic acid-24glucuronide, CDCA-24G [extracellular] | several | - | ABCC2 or ABCB11 or ABCC3 or ABCG2 | 10529008, 25210150 Closed in the default model.
Glucuronidated Compound Transport (CDCA-24G) | Chenodeoxycholic acid-24glucuronide, CDCA-24G [cytosol] => Chenodeoxycholic acid-24glucuronide, CDCA-24G [endoplasmic reticulum] | several | - | - | - Closed in the default model.
Glucuronidated bile acid excretion (CDCA-3G) | ATP [cytosol] + H2O [cytosol] + Chenodeoxycholic acid-3glucuronide, CDCA-3G [cytosol] => ADP [cytosol] + H+ [cytosol] + Pi [cytosol] + Chenodeoxycholic acid-3glucuronide, CDCA-3G [extracellular] | several | - | ABCC2 or ABCB11 or ABCC3 or ABCG2 | 10529008, 25210150 Closed in the default model.
Glucuronidated Compound Transport (CDCA-3G) | Chenodeoxycholic acid-3glucuronide, CDCA-3G [cytosol] => Chenodeoxycholic acid-3glucuronide, CDCA-3G [endoplasmic reticulum] | several | - | - | - Closed in the default model.
Glucuronidated bile acid excretion (DCA-24g) | ATP [cytosol] + H2O [cytosol] + Deoxycholic acid-24glucuronide, CDA-24G [cytosol] => ADP [cytosol] + H+ [cytosol] + Pi [cytosol] + Deoxycholic acid-24glucuronide, CDA-24G [extracellular] | several | - | ABCC2 or ABCB11 or ABCC3 or ABCG2 | 10529008, 25210150 Closed in the default model.
Glucuronidated Compound Transport (DCA-24g) | Deoxycholic acid-24glucuronide, CDA-24G [cytosol] => Deoxycholic acid-24glucuronide, CDA-24G [endoplasmic reticulum] | several | - | - | - Closed in the default model.
Glucuronidated bile acid excretion (DCA-3G) | ATP [cytosol] + H2O [cytosol] + Deoxycholic acid-3glucuronide, CDA-3G [cytosol] => ADP [cytosol] + H+ [cytosol] + Pi [cytosol] + Deoxycholic acid-3glucuronide, CDA-3G [extracellular] | several | - | ABCC2 or ABCB11 or ABCC3 or ABCG2 | 10529008, 25210150 Closed in the default model.
Glucuronidated Compound Transport (DCA-3G) | Deoxycholic acid-3glucuronide, CDA-3G [cytosol] => Deoxycholic acid-3glucuronide, CDA-3G [endoplasmic reticulum] | several | - | - | - Closed in the default model.
Glucuronidated bile acid excretion (HCA-24G) | ATP [cytosol] + H2O [cytosol] + Hyocholic acid-24glucuronide, HCA-24G [cytosol] => ADP [cytosol] + H+ [cytosol] + Pi [cytosol] + Hyocholic acid-24glucuronide, HCA-24G [extracellular] | several | - | ABCC2 or ABCB11 or ABCC3 or ABCG2 | 10529008, 25210150 Closed in the default model.
Glucuronidated Compound Transport (HCA-24G) | Hyocholic acid-24glucuronide, HCA-24G [cytosol] => Hyocholic acid-24glucuronide, HCA-24G [endoplasmic reticulum] | several | - | - | - Closed in the default model.
Glucuronidated bile acid excretion (HCA-6G) | ATP [cytosol] + H2O [cytosol] + Hyocholic acid-6glucuronide, HCA-6G [cytosol] => ADP [cytosol] + H+ [cytosol] + Pi [cytosol] + Hyocholic acid-6glucuronide, HCA-6G [extracellular] | several | - | ABCC2 or ABCB11 or ABCC3 or ABCG2 | 10529008, 25210150 Closed in the default model.
Glucuronidated Compound Transport (HCA-6G) | Hyocholic acid-6glucuronide, HCA-6G [cytosol] => Hyocholic acid-6glucuronide, HCA-6G [endoplasmic reticulum] | several | - | - | - Closed in the default model.
Glucuronidated bile acid excretion (HDCA-24G) | ATP [cytosol] + H2O [cytosol] + Hyodeoxycholic acid-24glucuronide, HDCA-24G [cytosol] => ADP [cytosol] + H+ [cytosol] + Pi [cytosol] + Hyodeoxycholic acid-24glucuronide, HDCA-24G [extracellular] | several | - | ABCC2 or ABCB11 or ABCC3 or ABCG2 | 10529008, 25210150 Closed in the default model.
Glucuronidated Compound Transport (HDCA-24G) | Hyodeoxycholic acid-24glucuronide, HDCA-24G [cytosol] => Hyodeoxycholic acid-24glucuronide, HDCA-24G [endoplasmic reticulum] | several | - | - | - Closed in the default model.
Glucuronidated bile acid excretion (HDCA-6G) | ATP [cytosol] + H2O [cytosol] + Hyodeoxycholic acid-6glucuronide, HDCA-6G [cytosol] => ADP [cytosol] + H+ [cytosol] + Pi [cytosol] + Hyodeoxycholic acid-6glucuronide, HDCA-6G [extracellular] | several | - | ABCC2 or ABCB11 or ABCC3 or ABCG2 | 10529008, 25210150 Closed in the default model.
Glucuronidated Compound Transport (HDCA-6G) | Hyodeoxycholic acid-6glucuronide, HDCA-6G [cytosol] => Hyodeoxycholic acid-6glucuronide, HDCA-6G [endoplasmic reticulum] | several | - | - | - Closed in the default model.
Glucuronidated bile acid excretion (LCA-24G) | ATP [cytosol] + H2O [cytosol] + Lithocholic acid-24glucuronide, CDCA-24G [cytosol] => ADP [cytosol] + H+ [cytosol] + Pi [cytosol] + Lithocholic acid-24glucuronide, CDCA-24G [extracellular] | several | - | ABCC2 or ABCB11 or ABCC3 or ABCG2 | 10529008, 25210150 Closed in the default model.
Glucuronidated Compound Transport (LCA-24G) | Lithocholic acid-24glucuronide, CDCA-24G [cytosol] => Lithocholic acid-24glucuronide, CDCA-24G [endoplasmic reticulum] | several | - | - | - Closed in the default model.
Glucuronidated bile acid excretion (LCA-3G) | ATP [cytosol] + H2O [cytosol] + Lithocholic acid-3glucuronide, CDCA-3G [cytosol] => ADP [cytosol] + H+ [cytosol] + Pi [cytosol] + Lithocholic acid-3glucuronide, CDCA-3G [extracellular] | several | - | ABCC2 or ABCB11 or ABCC3 or ABCG2 | 10529008, 25210150 Closed in the default model.
Glucuronidated Compound Transport (LCA-3G) | Lithocholic acid-3glucuronide, CDCA-3G [cytosol] => Lithocholic acid-3glucuronide, CDCA-3G [endoplasmic reticulum] | several | - | - | - Closed in the default model.
Bile salt transport (hyodeoxycholic acid) | hyodeoxycholate [cytosol] => hyodeoxycholate [endoplasmic reticulum] | several | - | - | 15975683 Closed in the default model.
1A25HVITD2tm | 1-alpha,25-dihydroxyvitamin D2 [mitochondria] => 1-alpha,25-dihydroxyvitamin D2 [cytosol] | several | - | - | - Closed in the default model.
1A25HVITD2t | 1-alpha,25-dihydroxyvitamin D2 [cytosol] => 1-alpha,25-dihydroxyvitamin D2 [extracellular] | several | - | - | - Closed in the default model.
Htmi | H+ [inner mitochondria] => H+ [mitochondria] | several | - | SLC25A14 or UCP1 or SLC25A27 or UCP3 or UCP2 | - Closed in the default model.
MAR10023 | biomass [cytosol] => biomass [extracellular] | several | - | - | -
acyl-CoA pool transport (Cytosol to Peroxisome) | acyl-CoA pool [cytosol] <=> acyl-CoA pool [peroxisome] | several | - | - | -
TAG-chylomicron pool transport (Cytosol to Extracellular) | TAG-chylomicron pool [cytosol] => TAG-chylomicron pool [extracellular] | several | - | - | -
TAG-chylomicron pool transport (Cytosol to Lysosome) | TAG-chylomicron pool [cytosol] <=> TAG-chylomicron pool [lysosome] | several | - | - | -
1,2-diacylglycerol-LD-PC pool transport(Cytosol to Golgi apparatus) | 1,2-diacylglycerol-LD-PC pool [cytosol] <=> 1,2-diacylglycerol-LD-PC pool [Golgi apparatus] | several | - | - | -
1,2-diacylglycerol-LD-PC pool transport(Cytosol to Nucleus) | 1,2-diacylglycerol-LD-PC pool [cytosol] => 1,2-diacylglycerol-LD-PC pool [nucleus] | several | - | - | - Closed in the default model.
1,2-diacylglycerol-LD-PC pool transport(Cytosol to Extracellular) | 1,2-diacylglycerol-LD-PC pool [cytosol] => 1,2-diacylglycerol-LD-PC pool [extracellular] | several | - | - | - Closed in the default model.
1,2-diacylglycerol-LD-PI pool transport(Cytosol to Extracellular) | 1,2-diacylglycerol-LD-PI pool [cytosol] <=> 1,2-diacylglycerol-LD-PI pool [nucleus] | several | - | - | -
CDP-diacylglycerol-CL pool transport(Cytosol to Mitochondria) | CDP-diacylglycerol-CL pool [cytosol] <=> CDP-diacylglycerol-CL pool [mitochondria] | several | - | - | -
fatty acid-chylomicron pool transport(Cytosol to Extracellular) | fatty acid-chylomicron pool [cytosol] => fatty acid-chylomicron pool [extracellular] | several | - | - | -
fatty acid-VLDL pool transport(Cytosol to Extracellular) | fatty acid-VLDL pool [cytosol] => fatty acid-VLDL pool [extracellular] | several | - | - | -
phosphatidate-LD-PI pool transport(Cytosol to Mitochondria) | phosphatidate-LD-PI pool [cytosol] <=> phosphatidate-LD-PI pool [mitochondria] | several | - | - | -
phosphatidate-LD-PI pool transport(Cytosol to Endoplasmic reticulum) | phosphatidate-LD-PI pool [cytosol] => phosphatidate-LD-PI pool [endoplasmic reticulum] | several | - | - | - Closed in the default model.
protein transport (Cytosol to Endoplasmic reticulum) | [protein] [cytosol] <=> [protein] [endoplasmic reticulum] | several | - | - | -
N-formyl-L-glutamate transport (Cytosol to Extracellular) | N-formyl-L-glutamate [cytosol] => N-formyl-L-glutamate [extracellular] | several | - | - | - Closed in the default model.
MAR10100 | ATP [cytosol] + H2O [cytosol] + taurodehydrocholic acid [cytosol] => ADP [cytosol] + H+ [cytosol] + Pi [cytosol] + taurodehydrocholic acid [extracellular] | several | - | ABCB11 or ABCC3 | 17404808, 19498215 Closed in the default model.
MAR10101 | ATP [cytosol] + H2O [cytosol] + taurohyocholic acid [cytosol] => ADP [cytosol] + H+ [cytosol] + Pi [cytosol] + taurohyocholic acid [extracellular] | several | - | ABCB11 or ABCC3 | 17404808, 19498215 Closed in the default model.
MAR10102 | ATP [cytosol] + H2O [cytosol] + glycohyocholic acid [cytosol] => ADP [cytosol] + H+ [cytosol] + Pi [cytosol] + glycohyocholic acid [extracellular] | several | - | ABCB11 or ABCC3 | 17404808, 19498215 Closed in the default model.
MAR10109 | ATP [cytosol] + H2O [cytosol] + glycodehydrocholic acid [cytosol] => ADP [cytosol] + H+ [cytosol] + Pi [cytosol] + glycodehydrocholic acid [extracellular] | several | - | ABCB11 or ABCC3 | 17404808, 19498215 Closed in the default model.
MAR10117 | ATP [cytosol] + H2O [cytosol] + tauro-omega-muricholic acid [cytosol] => ADP [cytosol] + H+ [cytosol] + Pi [cytosol] + tauro-omega-muricholic acid [extracellular] | several | - | ABCB11 or ABCC3 | 17404808, 19498215 Closed in the default model.
MAR10126 | ATP [cytosol] + H2O [cytosol] + glycohyodeoxycholic acid [cytosol] => ADP [cytosol] + H+ [cytosol] + Pi [cytosol] + glycohyodeoxycholic acid [extracellular] | several | - | ABCB11 or ABCC3 | 17404808, 19498215 Closed in the default model.
MAR00025 | activation-ppara [nucleus] => activation-ppara [cytosol] | several | - | ME1 or TRIB3 or SULT2A1 or HMGCS1 or G0S2 or SLC27A1 or GLIPR1 or RGL1 or TNFRSF21 or TIAM2 or PLIN2 or NPAS2 or TXNRD1 | 12505311, 14999402, 19710929, 17604218, 16476485, 18288277, 16503871, 10529898, 11330046 Closed in the default model.
MAR00030 | activation-ppara [cytosol] => activation-ppara [nucleus] | several | - | PDK4 or ABCB4 or FAS or SREBF1 or SCD or PLTP or SULT2A1 or CBX1 or CPT1A or APOA5 or EHHADH or ACADM or APOA1 or SLC27A1 or HMGCS2 or FADS2 or CD36 or MTTP or PLIN2 or FADS1 or ACSL1 or UGT2B4 or CPT2 or APOA2 or ACOX1 or FABP1 or ABCA1 or PLIN1 or PEX11A or SLC27A4 or GPD1 or ANGPTL4 or FASN or LPL or CIDEA or PNPLA2 or DGAT1 or PDIA2 or CYP4A11 or ACACA | 12505311, 14999402, 19710929, 17604218, 16476485, 18288277, 16503871, 10529898, 11330046 Closed in the default model.
MAR01592 | 7alpha,12alpha-dihydroxycholest-4-en-3-one [endoplasmic reticulum] + ATP [endoplasmic reticulum] + H2O [endoplasmic reticulum] => 7alpha,12alpha-dihydroxycholest-4-en-3-one [cytosol] + ADP [endoplasmic reticulum] + H+ [endoplasmic reticulum] + Pi [endoplasmic reticulum] | several | - | - | 12543708 Closed in the default model.
MAR01593 | 7alpha,12alpha-dihydroxycholest-4-en-3-one [cytosol] => 7alpha,12alpha-dihydroxycholest-4-en-3-one [endoplasmic reticulum] | several | - | - | 12543708 Closed in the default model.
Transport of 7Alpha, 12Alpha-Dihydroxycholest-4-En-3-One, Active Transport | 7alpha,12alpha-dihydroxycholest-4-en-3-one [cytosol] + ATP [cytosol] + H2O [cytosol] => ADP [cytosol] + H+ [cytosol] + Pi [cytosol] + 7alpha,12alpha-dihydroxycholest-4-en-3-one [extracellular] | several | - | ABCB11 or ABCC3 or ABCC11 | 19498215 Closed in the default model.
MAR09581 | guanidine [cytosol] => guanidine [extracellular] | several | - | SLC22A3 or SLC22A1 | - Closed in the default model.
MAR09582 | guanidine [extracellular] + H+ [extracellular] => guanidine [cytosol] + H+ [cytosol] | several | - | SLC47A1 or SLC47A2 | - Closed in the default model.
MAR09583 | metformin [cytosol] => metformin [extracellular] | several | - | SLC22A2 or SLC22A1 | - Closed in the default model.
MAR09584 | H+ [extracellular] + metformin [extracellular] => H+ [cytosol] + metformin [cytosol] | several | - | SLC47A1 or SLC47A2 | - Closed in the default model.
MAR00018 | cholesterol [cytosol] <=> cholesterol [extracellular] | several | - | NPC1L1 | -
MAR00019 | cholesterol-ester pool [extracellular] => cholesterol-ester pool [lysosome] | several | - | SCARB1 | - Closed in the default model.
MAR03597 | cholesterol-ester pool [lysosome] => cholesterol-ester pool [endoplasmic reticulum] | several | - | - | -
MAR00020 | cholesterol-ester pool [cytosol] <=> cholesterol-ester pool [endoplasmic reticulum] | several | - | - | -
MAR00444 | glycerol [cytosol] => glycerol [extracellular] | several | - | AQP7 or AQP3 or AQP7B | 9124577 Closed in the default model.
Water And Glycerol Transport by Aqp | glycerol [extracellular] + H2O [extracellular] => glycerol [cytosol] + H2O [cytosol] | several | - | AQP9 or AQP10 or AQP7 or AQP3 | - Closed in the default model.
MAR00446 | glycerol [cytosol] <=> glycerol [mitochondria] | several | - | - | 9124577
MAR00469 | ATP [cytosol] + H2O [cytosol] + PE-LD pool [cytosol] => ADP [cytosol] + H+ [cytosol] + PE-LD pool [extracellular] + Pi [cytosol] | several | - | - | 12663868, 16622704, 17404808 Closed in the default model.
Phosphatidylethanolamine Flippase | ATP [cytosol] + H2O [cytosol] + PE-LD pool [extracellular] => ADP [cytosol] + H+ [cytosol] + PE-LD pool [cytosol] + Pi [cytosol] | several | 3.6.3.1 | ABCB4 or ATP8A1 or ATP10A | 10198212, 10856717, 11353404 Closed in the default model.
MAR08528 | PE-LD pool [cytosol] <=> PE-LD pool [mitochondria] | several | - | - | -
MAR00464 | PE-LD pool [cytosol] => PE-LD pool [endoplasmic reticulum] | several | - | - | - Closed in the default model.
Phosphatidylethanolamine Flippase | ATP [cytosol] + H2O [cytosol] + PE-LD pool [cytosol] => ADP [cytosol] + H+ [cytosol] + PE-LD pool [mitochondria] + Pi [cytosol] | several | 3.6.3.1 | ATP8A1 or ATP10A | 10198212, 10856717, 11353404
Phosphatidylethanolamine Transport | PE-LD pool [extracellular] => PE-LD pool [cytosol] | several | 2.3.1.12 | - | 11591435, 12814641, 15599942, 1679347, 7487879, 8188243 Closed in the default model.
MAR01910 | ATP [endoplasmic reticulum] + cholesterol [endoplasmic reticulum] + H2O [endoplasmic reticulum] => ADP [endoplasmic reticulum] + cholesterol [cytosol] + H+ [endoplasmic reticulum] + Pi [endoplasmic reticulum] | several | - | - | 15209530 Closed in the default model.
MAR01911 | ATP [cytosol] + cholesterol [cytosol] + H2O [cytosol] => ADP [cytosol] + cholesterol [extracellular] + H+ [cytosol] + Pi [cytosol] | several | - | (ABCG5 and ABCG8) or ABCA1 or ABCG1 | 12663868, 16622704, 17404808
MAR01919 | cholesterol + PAPS => cholesterol-sulfate + H+ + PAP | cytosol | 2.8.2.2 | SULT2B1 or SULT1A3 | -
MAR07949 | cholesterol-sulfate [cytosol] => cholesterol-sulfate [endoplasmic reticulum] | several | - | - | - Closed in the default model.
Transport of Cholesterol Sulfate, Extracellular Space, within Lipoproteins | cholesterol-sulfate [cytosol] => cholesterol-sulfate [extracellular] | several | - | - | 10998465
MAR01915 | cholesterol [cytosol] => cholesterol [mitochondria] | several | - | - | - Closed in the default model.
MAR05046 | cholesterol [lysosome] <=> cholesterol [mitochondria] | several | - | STARD3 | -
MAR01917 | cholesterol [cytosol] <=> cholesterol [lysosome] | several | - | HDLBP or NPC1 | -
MAR05045 | cholesterol [lysosome] => cholesterol [endoplasmic reticulum] | several | - | - | - Closed in the default model.
MAR01530 | cholesterol [cytosol] <=> cholesterol [endoplasmic reticulum] | several | - | - | -
Cholesterol Intracellular Transport | cholesterol [endoplasmic reticulum] => cholesterol [mitochondria] | several | - | - | 12370263, 12770731 Closed in the default model.
ATP-Binding Cassette (ABC) Tcdb:3.A.1.204.5 | ATP [endoplasmic reticulum] + cholesterol [endoplasmic reticulum] + H2O [endoplasmic reticulum] => ADP [endoplasmic reticulum] + cholesterol [extracellular] + H+ [endoplasmic reticulum] + Pi [endoplasmic reticulum] | several | - | ABCG5 and ABCG8 | 15209530 Closed in the default model.
MAR01916 | cholesterol [cytosol] <=> cholesterol [Golgi apparatus] | several | - | HDLBP or NPC1 | -
MAR08661 | ATP [cytosol] + cholesterol [Golgi apparatus] + H2O [cytosol] => ADP [cytosol] + cholesterol [cytosol] + H+ [cytosol] + Pi [cytosol] | several | - | ABCA1 | -
MAR04321 | fructose [cytosol] <=> fructose [extracellular] | several | - | SLC2A9 or SLC2A11 or SLC2A8 or SLC2A5 or SLC2A2 or SLC2A7 | 12750891
MAR08872 | fructose [extracellular] + Na+ [extracellular] => fructose [cytosol] + Na+ [cytosol] | several | - | SLC5A9 | - Closed in the default model.
MAR04844 | adenosine [cytosol] + inosine [extracellular] => adenosine [extracellular] + inosine [cytosol] | several | 2.3.1.85 | FASN | 1550832, 8438778 Closed in the default model.
MAR04845 | adenosine [extracellular] + Na+ [extracellular] => adenosine [cytosol] + Na+ [cytosol] | several | - | SLC28A2 or SLC28A1 or SLC28A3 | 12856181, 10772724 Closed in the default model.
MAR05032 | adenosine [cytosol] => adenosine [extracellular] | several | - | SLC29A1 or SLC29A4 or SLC29A2 | 12838422, 12006583, 14747464, 16595656, 17187757, 17279066, 7479738 Closed in the default model.

Subsystem: Transport reactions